Gut microbiome atlas model msp_0175: Fatty Acid Degradation
Organism: Lachnospiraceae bacterium TF01-11 / [Clostridium] sp. CAG:122 (metagenomic species pangenome msp_0175)
6 reactions.
The model file names no subsystems; reactions are grouped by the subsystem or pathway that their identifiers have in BiGG, VMH, KEGG or MetaCyc, so a group may be only a fragment of its pathway.

reaction | equation | compartment | EC | gene rule | PMID
Acetyl-CoA:acetyl-CoA C-acetyltransferase | CoA + Acetoacetyl-CoA → 2 Acetyl-CoA | cytosol | 2.3.1.16, 2.3.1.9 | - | -
(S)-3-Hydroxybutanoyl-CoA hydro-lyase | (S)-3-Hydroxybutyryl-CoA ⇌ H2O + Crotonyl-CoA | cytosol | 4.2.1.17 | - | -
Butanoyl-CoA:oxygen 2-oxidoreductase | Crotonyl-CoA + FADH2 → FAD + Butyryl-CoA | cytosol | 1.3.3.6, 1.3.99.2, 1.3.99.3, 1.3.99.- | - | -
Hexanoyl-CoA:(acceptor) 2,3-oxidoreductase | FADH2 + (2E)-Hexenoyl-CoA → FAD + Hexanoyl-CoA | cytosol | 1.3.3.6, 1.3.99.2, 1.3.99.3, 1.3.99.13, 1.3.99.- | - | -
primary_alcohol:NAD+ oxidoreductase | NADH + H+ + RCHO → NAD + 1-Alcohol | cytosol | 1.1.1.1, 1.1.1.71 | - | -
Rubredoxin:NAD+ oxidoreductase | NAD + Reduced rubredoxin ⇌ NADH + H+ + Oxidized rubredoxin | cytosol | 1.18.1.1, 1.18.1.4 | - | -